One subsystem of AGORA2 Acinetobacter baumannii WM99c, a genome-scale metabolic model of Acinetobacter baumannii WM99c, version 2.01: 11 reactions and 18 genes.

1. 2-Oxo-2,5-dihydrofuran-5-acetate delta3-delat2-isomerase, EC 5.3.3.4
   Muconolactone <=> 5-Oxo-4,5-dihydrofuran-2-acetate  (cytosol)
   Genes: ABWM_RS0104165

2. 3-oxoadipate enol-lactone hydrolase, EC 3.1.1.24
   5-Oxo-4,5-dihydrofuran-2-acetate + H2O => 3-Oxoadipate + H+  (cytosol)
   Genes: ABWM_RS0116560 or ABWM_RS0104190

3. protocatechuate 3,4-dioxygenase, EC 1.13.11.3
   Protocatechuate + O2 => 3-Carboxy-cis,cis-muconate + 2 H+  (cytosol)
   Genes: ABWM_RS0116540 or ABWM_RS0116545

4. 2-Carboxy-2,5-dihydro-5-oxofuran-2-acetate lyase (decyclizing), EC 5.5.1.2
   2-Carboxy-2,5-dihydro-5-oxofuran-2-acetate <=> 3-Carboxy-cis,cis-muconate + H+  (cytosol)
   Genes: ABWM_RS0116565

5. 3-oxoadipyl-CoA thiolase, EC 2.3.1.174
   CoA + 3-Oxoadipyl-CoA => Acetyl-CoA + Succinyl-CoA  (cytosol)

6. benzoate 1,2-dioxygenase, EC 1.14.12.10
   benzoate + H+ + NADH + O2 => cis-1,2-dihydroxycyclohexa-3,5-diene-1-carboxylate + NAD+  (cytosol)
   Genes: (ABWM_RS0113145 or ABWM_RS0120045) or (ABWM_RS0120040 or ABWM_RS0116420 or ABWM_RS0113140)

7. 1,2-dihydrodihydroxybenzoate dehydrogenase, EC 1.3.1.25
   cis-1,2-dihydroxycyclohexa-3,5-diene-1-carboxylate + NAD+ => Catechol + CO2 + H+ + NADH  (cytosol)
   Genes: ABWM_RS0113155

8. catechol 1,2-dioxygenase, EC 1.13.11.1
   Catechol + O2 => cis,cis-Muconate + H+  (cytosol)
   Genes: ABWM_RS0104170

9. muconate cycloisomerase, EC 5.5.1.1
   cis,cis-Muconate + H+ <=> mucolactone  (cytosol)
   Genes: ABWM_RS0102095 or ABWM_RS0104160

10. Benzoate 1,2-dioxygenase, NADP, EC 1.14.12.10
   benzoate + H+ + NADPH + O2 => cis-1,2-dihydroxycyclohexa-3,5-diene-1-carboxylate + NADP+  (cytosol)
   Genes: (ABWM_RS0120045 or ABWM_RS0113145) or (ABWM_RS0116420 or ABWM_RS0113140 or ABWM_RS0120040)

11. 4-carboxymuconolactone decarboxylase, EC 4.1.1.44
   2-Carboxy-2,5-dihydro-5-oxofuran-2-acetate + H+ => 5-Oxo-4,5-dihydrofuran-2-acetate + CO2  (cytosol)
   Genes: ABWM_RS0119245 or ABWM_RS0116550 or ABWM_RS0107670

Subsystem: Benzoate degradation